# Exopolysaccharide biosynthesis - Cupriavidus sp. USMAA2-4
KEGG pathway cuu00543
Organism: Cupriavidus sp. USMAA2-4 (Prokaryotes > Bacteria > Betaproteobacteria > Cupriavidus)
Genes are placed on KEGG's reference pathway by orthology. The organism may not use every step.
Class: Metabolism > Glycan biosynthesis and metabolism

Extracellular polysaccharides or exopolysaccharides (EPS) are diverse macromolecules synthesized by microorganisms and secreted into the surrounding environment. Major parts of biofilms for bacterial communities are formed by exopolysaccharides, such as colonic acid, alginate, Psl polysaccharide, poly-N-acetyl-glucosamine and vibrio polysaccharide. Other examples of EPSs include amylovoran and stewartan in plant-pathogenic bacteria, as well as industrially used xanthan.

Genes:
  BKK79_25445: glycosyl transferase [K03208]
  BKK79_25440: putative colanic acid biosynthesis acetyltransferase [K03818; EC 2.3.1.-]
  BKK79_15340: undecaprenyl-phosphate alpha-N-acetylglucosaminyl 1-phosphate transferase [K02851; EC 2.7.8.33, 2.7.8.35]
  BKK79_29415: poly-beta-1,6 N-acetyl-D-glucosamine synthase [K11936; EC 2.4.1.-]
  BKK79_03890: serine O-acetyltransferase [K00640; EC 2.3.1.30]
  BKK79_06550: hypothetical protein [K16568]
